NAD metabolism in Blautia nov ERR1022339
Subsystem of AGORA2 Blautia nov ERR1022339, a genome-scale metabolic model of Blautia nov ERR1022339, version 2.01. It holds 14 reactions and 9 genes.

1. L-aspartate oxidase (ASPO1), EC 1.4.3.16
   L-aspartate + H2O + O2 => Hydrogen peroxide + Ammonium + Oxaloacetate  (cytosol)
   Genes: ERR1022339.contigs.RAST.CDS.1026

2. L-aspartate oxidase (ASPO5), EC 1.4.3.16
   L-aspartate + Fumarate => H+ + Iminoaspartate + Succinate  (cytosol)

3. quinolinate synthase (QULNS), EC 4.1.99.-
   Dihydroxyacetone phosphate + Iminoaspartate => 2 H2O + phosphate + quinolinate(2-)  (cytosol)
   Genes: ERR1022339.contigs.RAST.CDS.1029

4. Nicotinate-Nucleotide Diphosphorylase (Carboxylating) (NNDPR), EC 2.4.2.19
   2 H+ + 5-Phospho-alpha-D-ribose 1-diphosphate + quinolinate(2-) => CO2 + Nicotinate D-ribonucleotide + Diphosphate  (cytosol)
   Genes: ERR1022339.contigs.RAST.CDS.1027

5. Nicotinate-Nucleotide Adenylyltransferase (NNATr), EC 2.7.7.1, 2.7.7.18
   ATP + H+ + Nicotinate D-ribonucleotide => Deamino-NAD+ + Diphosphate  (cytosol)
   Genes: ERR1022339.contigs.RAST.CDS.2904

6. NAD synthase (nh3) (NADS1), EC 6.3.1.5, 6.3.5.1
   ATP + Deamino-NAD+ + Ammonium => AMP + H+ + NAD+ + Diphosphate  (cytosol)
   Genes: ERR1022339.contigs.RAST.CDS.1313

7. NAD Synthase (Glutamine-Hydrolysing) (NADS2), EC 6.3.5.1
   ATP + Deamino-NAD+ + L-glutamine + H2O => AMP + L-glutamate + H+ + NAD+ + Diphosphate  (cytosol)
   Genes: ERR1022339.contigs.RAST.CDS.1313

8. Nicotinate-nucleotide dimethylbenzimidazole phosphoribosyltransferase (NNDMBRT), EC 2.4.2.21
   5,6-Dimethylbenzimidazole + Nicotinate D-ribonucleotide => N1-(5-Phospho-alpha-D-ribosyl)-5,6-dimethylbenzimidazole + H+ + Nicotinate  (cytosol)
   Genes: ERR1022339.contigs.RAST.CDS.3550

9. NAPRTase (NAPRT), EC 2.4.2.11
   H+ + Nicotinate + 5-Phospho-alpha-D-ribose 1-diphosphate => Nicotinate D-ribonucleotide + Diphosphate  (cytosol)
   Genes: ERR1022339.contigs.RAST.CDS.342

10. nucleotide phosphatase (NP1_r), EC 2.4.2.1
   H+ + Nicotinate + alpha-D-Ribose 1-phosphate <=> Nicotinate D-ribonucleoside + phosphate  (cytosol)
   Genes: ERR1022339.contigs.RAST.CDS.873

11. L-aspartate oxidase (ASPO6), EC 1.4.3.16
   L-aspartate + O2 => Hydrogen peroxide + H+ + Iminoaspartate  (cytosol)
   Genes: ERR1022339.contigs.RAST.CDS.1026

12. NAD Kinase (NADK), EC 2.7.1.23
   ATP + NAD+ => ADP + H+ + NADP+  (cytosol)
   Genes: ERR1022339.contigs.RAST.CDS.1223

13. NAD kinase (dTTP) (NADK2), EC 2.7.1.23
   dTTP + NAD+ => dTDP + H+ + NADP+  (cytosol)
   Genes: ERR1022339.contigs.RAST.CDS.1223

14. Purine-Nucleoside Phosphorylase (PNP), EC 2.4.2.-, 2.4.2.1
   phosphate + N-Ribosylnicotinamide <=> H+ + Nicotinamide + alpha-D-Ribose 1-phosphate  (cytosol)
   Genes: ERR1022339.contigs.RAST.CDS.873